# Butanoate metabolism - Curtobacterium sp. TXMA1
KEGG pathway curt00650
Organism: Curtobacterium sp. TXMA1 (Prokaryotes > Bacteria > Actinomycetota > Curtobacterium)
Genes are placed on KEGG's reference pathway by orthology. The organism may not use every step.
Only part of this genome's gene assignments is listed here.
Class: Metabolism > Carbohydrate metabolism

## Reactions
Acetoacetate => Acetone. Acetoacetate <=> Acetone + CO2 (R01366, EC 4.1.1.4). Catalysed by acetoacetate decarboxylase: LCG91_09245.
Succinate semialdehyde => Succinate. Succinate semialdehyde + NAD+ + H2O <=> Succinate + NADH + H+ (R00713, EC 1.2.1.16). Catalysed by succinate-semialdehyde dehydrogenase / glutarate-semialdehyde dehydrogenase: LCG91_10635.
Succinate semialdehyde => Succinate. Succinate semialdehyde + NADP+ + H2O <=> Succinate + NADPH + H+ (R00714, EC 1.2.1.16, 1.2.1.79). Catalysed by succinate-semialdehyde dehydrogenase / glutarate-semialdehyde dehydrogenase: LCG91_10635.
Succinate <=> Fumarate. Quinone + Succinate <=> Hydroquinone + Fumarate (R02164, EC 1.3.5.1). Catalysed by succinate dehydrogenase flavoprotein subunit: sdhA (LCG91_10535); succinate dehydrogenase cytochrome b subunit: sdhC (LCG91_10525); succinate dehydrogenase membrane anchor subunit: sdhD (LCG91_10530).
Pyruvate => (S)-2-Acetolactate. (S)-2-Acetolactate + CO2 <=> 2 Pyruvate (R00226, EC 2.2.1.6). Catalysed by acetolactate synthase I/III small subunit: ilvN (LCG91_10005).
Diacetyl => (S)-Acetoin. Diacetyl + NADH + H+ <=> (S)-Acetoin + NAD+ (R09078, EC 1.1.1.304). Catalysed by meso-butanediol dehydrogenase / (S,S)-butanediol dehydrogenase / diacetyl reductase: LCG91_15455.
(S)-Acetoin <=> (S,S)-Butane-2,3-diol. (S,S)-Butane-2,3-diol + NAD+ <=> (S)-Acetoin + NADH + H+ (R03707, EC 1.1.1.76). Catalysed by meso-butanediol dehydrogenase / (S,S)-butanediol dehydrogenase / diacetyl reductase: LCG91_15455.
(S)-3-Hydroxybutanoyl-CoA <=> Acetoacetyl-CoA. (S)-3-Hydroxybutanoyl-CoA + NADP+ <=> Acetoacetyl-CoA + NADPH + H+ (R01976, EC 1.1.1.157). Catalysed by 3-hydroxybutyryl-CoA dehydrogenase: LCG91_09240.
meso-2,3-Butanediol <=> (R)-Acetoin. meso-2,3-Butanediol + NAD+ <=> (R)-Acetoin + NADH + H+ (R10505, EC 1.1.1.-). Catalysed by meso-butanediol dehydrogenase / (S,S)-butanediol dehydrogenase / diacetyl reductase: LCG91_15455.
